One subsystem of Gut microbiome atlas model msp_0256, a genome-scale metabolic model of Bacteroides sp. CAG:462 & sp. Marseille-P3684 (metagenomic species pangenome msp_0256): 13 reactions.
The model file names no subsystems; reactions are grouped by the subsystem or pathway that their identifiers have in BiGG, VMH, KEGG or MetaCyc, so a group may be only a fragment of its pathway.

1. sn-Glycero-3-phosphocholine glycerophosphohydrolase, EC 3.1.4.2, 3.1.4.46
   H2O + Glycerophosphocholine -> Glycerol-3-phosphate + Choline  (cytosol)

2. sn-Glycerol-3-phosphate:(acceptor) 2-oxidoreductase, EC 1.1.99.5
   FAD + Glycerol-3-phosphate <-> Glycerone-phosphate + FADH2  (cytosol)

3. sn-Glycerol-3-phosphate:NAD+ 2-oxidoreductase, EC 1.1.1.8, 1.1.1.94, 1.1.1.261
   NADH + H+ + Glycerone-phosphate -> NAD + Glycerol-3-phosphate  (cytosol)

4. CTP:sn-glycerol-3-phosphate cytidylyltransferase, EC 2.7.7.39
   CTP + Glycerol-3-phosphate <-> PPi + CDPglycerol  (cytosol)

5. sn-Glycero-3-phosphoethanolamine glycerophosphohydrolase, EC 3.1.4.2, 3.1.4.46
   H2O + Glycerophosphoethanolamine -> Glycerol-3-phosphate + Aminoethanol  (cytosol)

6. Phosphatidylcholine cholinephosphohydrolase, EC 3.1.4.3
   H2O + Lecithin -> Phosphocholine + 1,2-Diacyl-sn-glycerol  (cytosol)

7. CTP:choline-phosphate cytidylyltransferase, EC 2.7.7.15
   CTP + Phosphocholine <-> PPi + CDPcholine  (cytosol)

8. CTP:phosphatidate cytidyltransferase, EC 2.7.7.41
   CTP + 1,2-diacyl-sn-glycerol 3-phosphate <-> PPi + CDP-diacylglycerol  (cytosol)

9. Phosphatidylglycerophosphate phosphohydrolase, EC 3.1.3.27
   H2O + Phosphatidylglycerophosphate -> Phosphate + H+ + Phosphatidylglycerol  (cytosol)

10. Phosphatidylglycerol cholinephosphohydrolase, EC 3.1.4.3
   H2O + Phosphatidylglycerol -> Glycerol-3-phosphate + 1,2-Diacyl-sn-glycerol  (cytosol)

11. cardiolipin synthase, EC 2.7.8.-
   2 Phosphatidylglycerol <-> Glycerol + Cardiolipin  (cytosol)

12. Phsophatidyl-L-serine carboxy-lyase, EC 4.1.1.65
   H+ + ps_BS -> CO2 + Phosphatidylethanolamine  (cytosol)

13. Phosphatidylethanolamine cholinephosphohydrolase, EC 3.1.4.3
   H2O + H+ + Phosphatidylethanolamine -> Phosphoethanolamine + 1,2-Diacyl-sn-glycerol  (cytosol)

Subsystem: Glycerophospholipid metabolism